Path2Models BMID000000142371: Tropane, piperidine and pyridine alkaloid biosynthesis
Organism: Pseudomonas stutzeri DSM 10701
2 reactions and 4 genes.
The model assigns no subsystems; reactions are grouped by the KEGG pathway of their KEGG reaction, so a group may be only a fragment of its pathway. Arrows are two-way because the pipeline did not curate directions.

1. L-Phenylalanine:2-oxoglutarate aminotransferase (MNXR32168_i), EC 2.6.1.1, 2.6.1.24, 2.6.1.42, 2.6.1.5, 2.6.1.57, 2.6.1.58, 2.6.1.60, 2.6.1.7, 2.6.1.9
   2-oxoglutarate + L-phenylalanine <=> keto-phenylpyruvate + L-glutamate  (intracellular)
   Genes: PSJM300_07900 or PSJM300_16240 or PSJM300_03890 or PSJM300_11405

2. L-phenylalanine:pyruvate aminotransferase (MNXR8072_i), EC 2.6.1.58
   pyruvate + L-phenylalanine <=> keto-phenylpyruvate + L-alanine zwitterion  (intracellular)
   Genes: PSJM300_03890 or PSJM300_07900 or PSJM300_11405 or PSJM300_16240